Degradation of aromatic compounds - Alteromonas marina
KEGG pathway amab01220
Organism: Alteromonas marina (Prokaryotes > Bacteria > other Gammaproteobacteria > Alteromonas)
Derived from the reference map by orthology, which does not show that the pathway is active here.
Only part of this genome's gene assignments is listed here.
Class: Pathway map

Microorganisms are known to be capable of degrading diverse chemical substances including man-made chemicals in the environment that are mostly aromatic compounds. This diagram illustrates combination patterns of reaction modules for biodegradation of aromatic compounds, consisting of three main types of ring dihydroxylation modules, followed by meta- or ortho-cleavage modules, together with an optional preprocessing module for converting methyl group to carboxyl group on the aromatic ring.

Reactions
* Phenol => 4-Hydroxybenzoate. 4-Hydroxybenzoate <=> Phenol + CO2 (R01238, EC 4.1.1.61). Catalysed by flavin prenyltransferase: ACI7YQ_01025.
* 1-Hydroxymethylnaphthalene => 1-Naphthaldehyde. 1-Hydroxymethylnaphthalene + NAD+ <=> 1-Naphthaldehyde + NADH + H+ (R06917, EC 1.1.1.1). Catalysed by S-(hydroxymethyl)glutathione dehydrogenase / alcohol dehydrogenase: ACI7YQ_14835.
* (2-Naphthyl)methanol => 2-Naphthaldehyde. (2-Naphthyl)methanol + NAD+ <=> 2-Naphthaldehyde + NADH + H+ (R06927, EC 1.1.1.1). Catalysed by S-(hydroxymethyl)glutathione dehydrogenase / alcohol dehydrogenase: ACI7YQ_14835.
